MLST in Geobacter sulfurreducens PCA
Subsystem of Geobacter_sulfurreducens_PCA_SEED_model (yw595/SEED), a genome-scale metabolic model of Geobacter sulfurreducens PCA. It holds 5 reactions and 4 genes.

1. Acetyl-CoA:orthophosphate acetyltransferase (rxn00173), EC 2.3.1.8
   Phosphate + Acetyl-CoA + H+ <=> CoA + Acetylphosphate  (cytosol)
   Genes: peg.2689

2. ATP:(d)GMP phosphotransferase (rxn01509), EC 2.7.4.8
   ATP + dGMP <=> ADP + dGDP  (cytosol)
   Genes: peg.2225

3. ATP:(d)GMP phosphotransferase (rxn00239), EC 2.7.4.8
   ATP + GMP <=> ADP + GDP  (cytosol)
   Genes: peg.2225

4. D-Glyceraldehyde-3-phosphate ketol-isomerase (rxn00747), EC 5.3.1.1
   Glyceraldehyde3-phosphate <=> Glycerone-phosphate  (cytosol)
   Genes: peg.1617

5. ATP:carbamate phosphotransferase (rxn00114), EC 2.7.2.2
   ATP + CO2 + NH3 <=> ADP + H+ + Carbamoylphosphate  (cytosol)
   Genes: peg.2471

Genes: peg.2689, peg.2225, peg.1617, peg.2471